Tyrosine metabolism in Escherichia coli P0302293 4
Subsystem of AGORA2 Escherichia coli P0302293 4, a genome-scale metabolic model of Escherichia coli P0302293 4, version 2.01. It holds 16 reactions and 16 genes.

- 3-Hydroxyphenylacetate + H+ + NADH + O2 -> (3,4-dihydroxyphenyl)acetate + H2O + NAD+ in the cytosol. 3-Hydroxyphenylacetate,NADH:oxygen oxidoreductase (3-hydroxylating) (EC 1.14.13.3), encoded by ECP03022934_RS26490.
- (3,4-dihydroxyphenyl)acetate + O2 -> 5-Carboxymethyl-2-hydroxymuconate semialdehyde + H+ in the cytosol. 3,4-dihydroxyphenylacetate 2,3-dioxygenase (EC 1.13.11.15), encoded by ECP03022934_RS26520.
- 5-Carboxymethyl-2-hydroxymuconate semialdehyde + H2O + NAD+ -> 5-Carboxymethyl-2-hydroxymuconate + 2 H+ + NADH in the cytosol. 4 carboxy 2 hydroxymuconate 6 semialdehyde dehydrogenase (EC 1.1.1.312), encoded by ECP03022934_RS26525.
- 5-Carboxymethyl-2-hydroxymuconate <-> 5-Carboxy-2-oxohept-3-enedioate in the cytosol. 5 carboxymethyl 2 hydroxymuconate delta isomerase (EC 5.3.3.10), encoded by ECP03022934_RS26515.
- 5-Carboxy-2-oxohept-3-enedioate + H+ -> 2-Hydroxyhepta-2-4-dienedioate + CO2 in the cytosol. 5 carboxy 2 oxohept 3 enedioate decarboxylation (EC 4.1.1.68), encoded by ECP03022934_RS26530.
- 2-Hydroxyhepta-2-4-dienedioate <-> 2-Oxohept-3-ene-1,7-dioate in the cytosol. 2-hydroxyhepta-2,4-diene-1,7-dioate isomerase (EC 4.1.1.68), encoded by ECP03022934_RS26530.
- 2-Oxohept-3-ene-1,7-dioate + H2O -> 2,4-Dihydroxyhept-2-enedioate in the cytosol. 2-oxo-hept-3-ene-1,7-dioate hydratase (EC 4.2.1.-), encoded by ECP03022934_RS26510.
- 2,4-Dihydroxyhept-2-enedioate -> Pyruvate + Succinic semialdehyde in the cytosol. 2,4-dihydroxyhept-2-ene-1,7-dioic acid aldolase (EC 4.1.2.52), encoded by ECP03022934_RS26505.
- 4-hydroxyphenylacetate + H+ + NADH + O2 -> (3,4-dihydroxyphenyl)acetate + H2O + NAD+ in the cytosol. 4-hydroxyphenylacetate,nadh[c]:oxygen oxidoreductase (3-hydroxylating) (EC 1.14.13.3), encoded by ECP03022934_RS26490.
- L-Arogenate + NAD+ <-> CO2 + NADH + L-tyrosine in the cytosol. Arogenate dehydrogenase (NAD+) (EC 1.3.1.43), encoded by 1116075.3.3187_10_23.peg.
- S-Adenosyl-L-methionine + NADPH + L-tyrosine <-> 5-Deoxyadenosine + H+ + Iminoglycine + L-methionine + NADP+ + p-Cresol in the cytosol. 2-iminoacetate synthase, encoded by 1116075.3.4769.peg.
- 2-Oxoglutarate + L-tyrosine <-> 3-(4-hydroxyphenyl)pyruvate + L-glutamate in the cytosol. Tyrosine Transaminase (EC 2.6.1.1, 2.6.1.5, 2.6.1.57, 2.6.1.9), encoded by 1116075.3.1213_21.peg or 1116075.3.2493_20.peg or 1116075.3.4840_16.peg or 1116075.3.5222_21.peg.
- 3-(4-hydroxyphenyl)pyruvate + O2 -> CO2 + homogentisate in the cytosol. 4-Hydroxyphenylpyruvate:Oxygen Oxidoreductase (EC 1.13.11.27), encoded by ECP03022934_RS25280.
- NAD+ + Prephenate -> 3-(4-hydroxyphenyl)pyruvate + CO2 + NADH in the cytosol. prephenate dehydrogenase (EC 1.3.1.12), encoded by 1116075.3.3187_10_23.peg.
- NADP+ + Prephenate -> 3-(4-hydroxyphenyl)pyruvate + CO2 + NADPH in the cytosol. PrephenateNADP+ oxidoreductase(decarboxylating) (EC 1.3.1.13), encoded by ECP03022934_RS16235.
- H2O + O2 + Tyramine -> (4-hydroxyphenyl)acetaldehyde + Hydrogen peroxide + Ammonium in the cytosol. Tyramine:Oxygen Oxidoreductase (Deaminating) (Flavin-Containing) (Cytosol) (EC 1.4.3.21, 1.4.3.4, 1.4.9.2, 1.4.99.4), encoded by ECP03022934_RS10920.